Lactobacillus delbrueckii subsp. bulgaricus ND02 (Tjmoutinho/Lactobacillus): genome-scale metabolic model of Lactobacillus delbrueckii subsp. bulgaricus ND02
File 767455.3.xml in the GitHub repository Tjmoutinho/Lactobacillus.

The model has 994 reactions, 1074 metabolites and 482 genes. Metabolites by compartment: cytosol 982, extracellular 92.
The model file names no subsystems; reactions are grouped by the subsystem or pathway that their identifiers have in BiGG, VMH, KEGG or MetaCyc, so a group may be only a fragment of its pathway.

Subsystems (reactions, genes):
- Reactions with no subsystem: 268, 188
- Transport: 94, 77
- Exchange and demand reactions: 93, 0
- Purine metabolism: 48, 34
- Pyrimidine metabolism: 40, 36
- Glycolysis / Gluconeogenesis: 19, 24
- Fatty acid biosynthesis: 18, 4
- Galactose metabolism: 17, 18
- Glycine, serine and threonine metabolism: 17, 20
- Porphyrin and chlorophyll metabolism: 16, 2
- Arginine and proline metabolism: 15, 10
- Cysteine and methionine metabolism: 14, 12
- Amino sugar and nucleotide sugar metabolism: 12, 10
- Pentose phosphate pathway: 12, 12
- Folate biosynthesis: 10, 6
- Pantothenate and CoA biosynthesis: 10, 5
- Alanine, aspartate and glutamate metabolism: 10, 9
- Nicotinate and nicotinamide metabolism: 10, 8
- One carbon pool by folate: 10, 6
- Starch and sucrose metabolism: 9, 10
- Glycerophospholipid metabolism: 9, 12
- Terpenoid backbone biosynthesis: 9, 8
- Riboflavin metabolism: 8, 5
- Pyruvate metabolism: 8, 12
- Peptidoglycan biosynthesis: 7, 5
- Lysine biosynthesis: 7, 4
- Vitamin B6 metabolism: 7, 5
- Fructose and mannose metabolism: 7, 8
- Pentose and glucuronate interconversions: 7, 7
- Naphthalene degradation: 7, 5
- Streptomycin biosynthesis: 6, 8
- Propanoate metabolism: 6, 6
- Primary bile acid biosynthesis: 6, 4
- Fatty acid elongation: 6, 1
- Anthocyanin biosynthesis: 6, 1
- Histidine metabolism: 6, 7
- Ubiquinone and other terpenoid-quinone biosynthesis: 6, 0
- Tryptophan metabolism: 5, 2
- Glyoxylate and dicarboxylate metabolism: 5, 4
- Atrazine degradation: 4, 3
- Retinol metabolism: 4, 5
- Valine, leucine and isoleucine degradation: 4, 2
- Thiamine metabolism: 4, 4
- Tyrosine metabolism: 4, 7
- Sphingolipid metabolism: 3, 2
- Geraniol degradation: 3, 1
- Chloroalkane and chloroalkene degradation: 3, 5
- Drug metabolism - cytochrome P450: 3, 4
- Glutathione metabolism: 3, 3
- Benzoate degradation: 3, 2
- D-Glutamine and D-glutamate metabolism: 3, 3
- Limonene and pinene degradation: 2, 1
- Methane metabolism: 2, 5
- beta-Alanine metabolism: 2, 2
- Phenylalanine, tyrosine and tryptophan biosynthesis: 2, 4
- Ascorbate and aldarate metabolism: 2, 2
- Taurine and hypotaurine metabolism: 2, 2
- Phenylalanine metabolism: 2, 3
- Fatty Acid Degradation: 2, 5
- Steroid biosynthesis: 2, 1
- Carbon fixation in photosynthetic organisms: 2, 2
- Ether lipid metabolism: 2, 1
- superpathway of chorismate metabolism: 2, 1
- Polycyclic aromatic hydrocarbon degradation: 2, 1
- Lysine degradation: 2, 1
- D-Alanine metabolism: 2, 2
- Carotenoid biosynthesis: 2, 3
- Glycerolipid metabolism: 2, 5
- Glycosphingolipid biosynthesis - ganglio series: 2, 2
- Zeatin biosynthesis: 2, 1
- Drug metabolism - other enzymes: 2, 2
- glycine betaine biosynthesis IV (from glycine): 2, 0
- S-adenosyl-L-methionine cycle I: 1, 1
- homospermidine biosynthesis: 1, 1
- (aminomethyl)phosphonate degradation: 1, 1
- Tropane, piperidine and pyridine alkaloid biosynthesis: 1, 1
- Phosphonate and phosphinate metabolism: 1, 1
- pyruvate fermentation to opines: 1, 1
- L-proline biosynthesis II (from arginine): 1, 1
- poly(ribitol phosphate) wall teichoic acid biosynthesis I (B. subtilis): 1, 1
- fructan biosynthesis: 1, 1
- glycerol degradation I: 1, 2
- citrate lyase activation: 1, 1
- Inositol phosphate metabolism: 1, 1
- Clavulanic acid biosynthesis: 1, 1
- Synthesis and degradation of ketone bodies: 1, 1
- succinoglycan biosynthesis: 1, 2
- Flavone and flavonol biosynthesis: 1, 1
- Butanoate metabolism: 1, 1
- rubber biosynthesis: 1, 1
- Nitrogen metabolism: 1, 1
- sophoraflavanone G biosynthesis: 1, 1
- glycerol degradation V: 1, 3
- heterolactic fermentation: 1, 1
- ATP biosynthesis: 1, 5
- Citrate cycle (TCA cycle): 1, 1
- Lipopolysaccharide biosynthesis: 1, 1
- superpathway of methylglyoxal degradation: 1, 4
- dibenzothiophene desulfurization: 1, 1
- lactose degradation II: 1, 1
- Cyanoamino acid metabolism: 1, 1
- Metabolism of xenobiotics by cytochrome P450: 1, 4
- L-methionine salvage from L-homocysteine: 1, 1
- vicianin bioactivation: 1, 1
- L-lysine biosynthesis V: 1, 1
- C5-Branched dibasic acid metabolism: 1, 1
- sedoheptulose bisphosphate bypass: 1, 4
- pentose phosphate pathway (oxidative branch) I: 1, 1
- 2'-deoxymugineic acid phytosiderophore biosynthesis: 1, 1
- superpathway of pentose and pentitol degradation: 1, 1
- L-leucine degradation I: 1, 0
- enterobacterial common antigen biosynthesis: 1, 0
- L-isoleucine degradation I: 1, 0

Biomass reaction GramPositiveBiomass auto biomass: 41.2914 ATP + 0.00793966 NAD + 0.00793966 NADP + 0.00793966 CoA + 0.00793966 FAD + 0.00793966 Pyridoxal phosphate + 0.00793966 S-Adenosyl-L-methionine + 0.261005 L-Glutamate + 0.00793966 Heme + 0.00793966 Mn2+ + 0.409331 Glycine + 0.00793966 Zn2+ + 0.267561 L-Alanine + 0.0424026 GTP + 0.323695 L-Lysine + 0.148326 L-Aspartate + 0.00793966 GSH + 0.00793966 Sulfate + 0.193398 L-Arginine + 0.0261242 CTP + 0.261005 L-Glutamine + 0.216753 L-Serine + 0.00793966 TPP + 0.00793966 Cu2+ + 0.113498 L-Methionine + 0.0282247 UTP + 0.00793966 Ca2+ + 0.0544956 L-Tryptophan + 0.176189 L-Phenylalanine + 41.257 H+ + 0.11104 L-Tyrosine + 0.056954 L-Cysteine + 0.00793966 Tetrahydrofolate + 0.00793966 Cl- + 0.34746 L-Leucine + 0.0135604 dATP + 0.00793966 Putrescine + 0.0819482 L-Histidine + 0.161028 L-Proline + 0.148326 L-Asparagine + 0.00793966 Co2+ + 0.307716 L-Valine + 0.186842 L-Threonine + 0.00793966 Calomide + 0.00793966 10-Formyltetrahydrofolate + 0.00793966 K+ + 0.00793966 Riboflavin + 0.0133131 dGTP + 0.00793966 Mg + 0.00793966 Spermidine + 0.270429 L-Isoleucine + 0.00793966 5-Methyltetrahydrofolate + 0.0133131 dCTP + 0.0135604 TTP + 0.00793966 Siroheme + 0.00180606 Bactoprenyl diphosphate + 0.00793966 Fe2+ + 0.00793966 fe3 + 0.00180606 tcam + 0.00793966 ACP + 0.00793966 2-Demethylmenaquinone 8 + 0.00793966 Menaquinone 8 + 0.00858713 phosphatidylethanolamine dioctadecanoyl + 0.00858713 Phosphatidylglycerol dioctadecanoyl + 0.00793966 Ubiquinone-8 + 0.00180606 Peptidoglycan polymer (n subunits) + 0.00180606 glycerol teichoic acid (n=45), linked, unsubstituted + 0.00180606 glycerol teichoic acid (n=45), linked, D-ala substituted + 0.00180606 glycerol teichoic acid (n=45), linked, glucose substituted + 0.00858713 Diisoheptadecanoylphosphatidylethanolamine + 0.00858713 Dianteisoheptadecanoylphosphatidylethanolamine + 0.00858713 Diisoheptadecanoylphosphatidylglycerol + 0.00858713 Dianteisoheptadecanoylphosphatidylglycerol + 0.00180606 Stearoyllipoteichoic acid (n=24), linked, unsubstituted + 0.00180606 Isoheptadecanoyllipoteichoic acid (n=24), linked, unsubstituted + 0.00180606 Anteisoheptadecanoyllipoteichoic acid (n=24), linked, unsubstituted + 0.00180606 Stearoyllipoteichoic acid (n=24), linked, glucose substituted + 0.00180606 Isoheptadecanoyllipoteichoic acid (n=24), linked, glucose substituted + 0.00180606 Anteisoheptadecanoyllipoteichoic acid (n=24), linked, glucose substituted + 0.00180606 Stearoyllipoteichoic acid (n=24), linked, N-acetyl-D-glucosamine + 0.00180606 Isoheptadecanoyllipoteichoic acid (n=24), linked, N-acetyl-D-glucosamine + 0.00180606 Anteisoheptadecanoyllipoteichoic acid (n=24), linked, N-acetyl-D-glucosamine + 0.00180606 Stearoyllipoteichoic acid (n=24), linked, D-alanine substituted + 0.00180606 Isoheptadecanoyllipoteichoic acid (n=24), linked, D-alanine substituted + 0.00180606 Anteisoheptadecanoyllipoteichoic acid (n=24), linked, D-alanine substituted + 0.00858713 Stearoylcardiolipin (B. subtilis) + 0.00858713 Isoheptadecanoylcardiolipin (B. subtilis) + 0.00858713 Anteisoheptadecanoylcardiolipin (B. subtilis) + Protein biosynthesis + DNA replication + RNA transcription => 45.354 H2O + 41.257 ADP + 41.2491 Phosphate + 0.184893 PPi + 0.00793966 Dimethylbenzimidazole + 0.00793966 Cobinamide + Biomass + 0.00793966 apo-ACP + 0.00722423 Peptidoglycan polymer (n-1 subunits)